Glycolysis/gluconeogenesis in Rhodococcus erythropolis PR4
Subsystem of AGORA2 Rhodococcus erythropolis PR4, a genome-scale metabolic model of Rhodococcus erythropolis PR4, version 2.01. It holds 31 reactions and 72 genes.

reaction | equation | compartment | EC | gene rule | PMID
6PHBG: 6-phospho-beta-glucosidase | H2O + Salicin 6-phosphate => 2-(Hydroxymethyl)phenol + D-Glucose 6-phosphate | cytosol | 3.2.1.86 | - | -
G6PI: alpha-D-Glucose 6-phosphate ketol-isomerase | D-Glucose 6-phosphate <=> beta-D-glucose 6-phosphate | cytosol | 5.3.1.9 | g.461.peg.4276 | -
G6PI3: beta-D-Glucose 6-phosphate ketol-isomerase | beta-D-glucose 6-phosphate <=> D-Fructose 6-phosphate | cytosol | 5.3.1.9 | g.461.peg.4276 | -
PFK: Phosphofructokinase | ATP + D-Fructose 6-phosphate => ADP + D-Fructose 1,6-bisphosphate + H+ | cytosol | 2.7.1.11 | 234621.6.2894_22.peg | -
FBA: Fructose-Bisphosphate Aldolase | D-Fructose 1,6-bisphosphate <=> Dihydroxyacetone phosphate + Glyceraldehyde 3-phosphate | cytosol | 4.1.2.13 | 234621.6.1886_5.peg | -
TPI: Triose-Phosphate Isomerase | Dihydroxyacetone phosphate <=> Glyceraldehyde 3-phosphate | cytosol | 5.3.1.1 | 234621.6.3532_45.peg | -
GAPD: Glyceraldehyde-3-Phosphate Dehydrogenase | Glyceraldehyde 3-phosphate + NAD+ + phosphate <=> 3-Phospho-D-glyceroyl phosphate + H+ + NADH | cytosol | 1.2.1.12, 1.2.1.59 | 234621.6.3530_11.peg | -
ACYP: Acylphosphatase | 3-Phospho-D-glyceroyl phosphate + H2O => 3-Phospho-D-glycerate + H+ + phosphate | cytosol | 3.6.1.7 | g.461.peg.2427 | -
PGK: Phosphoglycerate Kinase | 3-Phospho-D-glycerate + ATP <=> 3-Phospho-D-glyceroyl phosphate + ADP | cytosol | 2.7.2.3 | 234621.6.3531_30.peg | -
DPGM: Diphosphoglyceromutase | 3-Phospho-D-glyceroyl phosphate <=> 2,3-bisphosphonato-D-glycerate(5-) + H+ | cytosol | 5.4.2.4 | g.461.peg.1575 | -
PGM: Phosphoglycerate Mutase | D-Glycerate 2-phosphate <=> 3-Phospho-D-glycerate | cytosol | 5.4.2.1, 5.4.2.11, 5.4.2.12 | 234621.6.1294_33.peg or 234621.6.2106_33.peg | -
FBP: Fructose-Bisphosphatase | D-Fructose 1,6-bisphosphate + H2O => D-Fructose 6-phosphate + phosphate | cytosol | 3.1.3.11 | 234621.6.4780_10.peg | -
PGI: Glucose-6-Phosphate Isomerase | D-Glucose 6-phosphate <=> D-Fructose 6-phosphate | cytosol | 5.3.1.9 | 234621.6.4985_27.peg | -
PGMT: Phosphoglucomutase | D-Glucose 1-phosphate <=> D-Glucose 6-phosphate | cytosol | 5.4.2.2, 5.4.2.5, 5.4.2.8 | g.461.peg.2005 | -
ALCD2x: alcohol dehydrogenase (ethanol) | Ethanol + NAD+ <=> Acetaldehyde + H+ + NADH | cytosol | 1.1.1.1, 1.1.1.71 | (g.461.peg.1370 or g.461.peg.5010 or g.461.peg.1195 or g.461.peg.3096 or g.461.peg.3769 or g.461.peg.1157 or g.461.peg.3583 or g.461.peg.3933 or g.461.peg.4600 or g.461.peg.2266 or g.461.peg.1154 or g.461.peg.1231 or g.461.peg.5225 or g.461.peg.668 or g.461.peg.1600 or g.461.peg.2227 or g.461.peg.71) or (g.461.peg.1154 or g.461.peg.1231 or g.461.peg.5225 or g.461.peg.2266 or g.461.peg.71 or g.461.peg.1600 or g.461.peg.668 or g.461.peg.2227 or g.461.peg.5010 or g.461.peg.1370 or g.461.peg.3769 or g.461.peg.1157 or g.461.peg.3933 or g.461.peg.3583 or g.461.peg.4600 or g.461.peg.1195 or g.461.peg.3096) | -
ALDD2x: Aldehyde Dehydrogenase (Acetaldehyde, NAD) | Acetaldehyde + H2O + NAD+ => Acetate + 2 H+ + NADH | cytosol | 1.2.1.3, 1.2.1.5 | g.461.peg.1618 or g.461.peg.18 or g.461.peg.867 or g.461.peg.3215 or g.461.peg.5251 or g.461.peg.4823 or g.461.peg.6616 or g.461.peg.555 or g.461.peg.4331 or g.461.peg.3280 or g.461.peg.75 or g.461.peg.365 or g.461.peg.1254 or g.461.peg.359 or g.461.peg.5020 or g.461.peg.5210 or g.461.peg.4269 | -
ACS: Acetyl Coenzyme A Synthetase | Acetate + ATP + CoA => Acetyl-CoA + AMP + Diphosphate | cytosol | 6.2.1.1 | g.461.peg.4046 or g.461.peg.6196 or g.461.peg.5018 | -
PDHbr: pyruvate dehydrogenase (dihydrolipoamide) reversible | S-Acetyldihydrolipoamide + CoA <=> Acetyl-CoA + dihydrolipoamide | cytosol | 2.3.1.12 | g.461.peg.4370 or g.461.peg.3206 | -
PDHc: pyruvate dehydrogenase (dihydrolipoamide dehydrogenase) | dihydrolipoamide + NAD+ => H+ + lipoamide + NADH | cytosol | 1.8.1.4 | g.461.peg.6600 or (g.461.peg.1852 or g.461.peg.1997) or g.461.peg.4429 | -
ENO: Enolase | D-Glycerate 2-phosphate <=> H2O + Phosphoenolpyruvate | cytosol | 4.2.1.11 | 234621.6.4827_3.peg | -
PYK: Pyruvate Kinase | ADP + H+ + Phosphoenolpyruvate => ATP + Pyruvate | cytosol | 2.7.1.40 | 234621.6.3854_36.peg | -
LDH_L: L-Lactate Dehydrogenase | L-lactate + NAD+ <=> H+ + NADH + Pyruvate | cytosol | 1.1.1.27 | (g.461.peg.4167 or g.461.peg.6622) or (g.461.peg.4167 or g.461.peg.6622) | -
PPDK: Pyruvate,phosphate dikinase. | ATP + phosphate + Pyruvate => AMP + H+ + Phosphoenolpyruvate + Diphosphate | cytosol | 2.7.9.1 | g.461.peg.501 | -
PPS: phosphoenolpyruvate synthase | ATP + H2O + Pyruvate => AMP + 2 H+ + Phosphoenolpyruvate + phosphate | cytosol | 2.7.9.2 | g.461.peg.3279 | -
FRUK: fructose-1-phosphate kinase | ATP + D-Fructose 1-phosphate => ADP + D-Fructose 1,6-bisphosphate + H+ | cytosol | 2.7.1.56 | 234621.6.peg.3262 or 234621.6.peg.3907 | -
GLGC: glucose-1-phosphate adenylyltransferase | ATP + D-Glucose 1-phosphate + H+ => ADP alpha-D-glucoside(2-) + Diphosphate | cytosol | 2.7.7.27 | g.461.peg.4220 and unknown gene | -
GLKKpppi: Polyphosphate glucokinase (EC 2.7.1.63) | D-glucose + triphosphate(5-) => D-Glucose 6-phosphate + H+ + Diphosphate | cytosol | - | 234621.6.peg.3311 | -
HEX1: Hexokinase (D-Glucose:ATP) | ATP + D-glucose => ADP + D-Glucose 6-phosphate + H+ | cytosol | 2.7.1.1, 2.7.1.2 | 234621.6.peg.4095 | -
PEPCK: Phosphoenolpyruvate Carboxykinase (GTP) | GTP + Oxaloacetate => CO2 + GDP + Phosphoenolpyruvate | cytosol | 4.1.1.32 | 234621.6.1552_21.peg | -
PFK_2: Phosphofructokinase | ATP + D-Tagatose 6-phosphate => ADP + H+ + D-Tagatose 1,6-biphosphate | cytosol | 2.7.1.11 | ((g.461.peg.2134 or g.461.peg.3424) and g.461.peg.3424) or g.461.peg.2052 or g.461.peg.5199 | -
r0392: D-Glyceraldehyde:NAD+ Oxidoreductase Ec:1.2.1.3 | D-Glyceraldehyde + H2O + NAD+ <=> D-glycerate + 2 H+ + NADH | cytosol | 1.2.1.3 | g.461.peg.6616 or g.461.peg.555 or g.461.peg.3280 or g.461.peg.4331 or g.461.peg.867 or g.461.peg.18 or g.461.peg.1618 or g.461.peg.4823 or g.461.peg.5251 or g.461.peg.3215 or g.461.peg.359 or g.461.peg.5020 or g.461.peg.5210 or g.461.peg.4269 or g.461.peg.75 or g.461.peg.365 or g.461.peg.1254 | -